Lysine biosynthesis in Bacillus cereus F837/76
Subsystem of Path2Models BMID000000140619, a genome-scale metabolic model of Bacillus cereus F837/76. It holds 18 reactions and 34 genes.
The model assigns no subsystems; reactions are grouped by the KEGG pathway of their KEGG reaction, so a group may be only a fragment of its pathway. Arrows are two-way because the pipeline did not curate directions.

- ATP + L-aspartate(1-) <=> 4-phosphonato-L-aspartic acid(2-) + ADP in the intracellular. ATP:L-aspartate 4-phosphotransferase (EC 2.7.2.4), encoded by bcf_08880 or bcf_18860 or MetaCyc_GHGC_1776_MONOMER or MetaCyc_GHGC_3772_MONOMER. KEGG R00480.
- H(+) + 4-phosphonato-L-aspartic acid(2-) + NADPH <=> L-aspartate 4-semialdehyde + NADP(+) + phosphate in the intracellular. L-Aspartate-4-semialdehyde:NADP+ oxidoreductase (phosphorylating) (EC 1.2.1.11), encoded by bcf_12090 or bcf_18865 or MetaCyc_GHGC_2418_MONOMER or MetaCyc_GHGC_3773_MONOMER. KEGG R02291.
- H(+) + NADH(2-) + L-aspartate 4-semialdehyde <=> L-homoserine zwitterion + NAD(+) in the intracellular. L-Homoserine:NAD+ oxidoreductase (EC 1.1.1.3), encoded by bcf_09685 or bcf_13090 or bcf_27140. KEGG R01773.
- H(+) + L-aspartate 4-semialdehyde + NADPH <=> L-homoserine zwitterion + NADP(+) in the intracellular. L-homoserine:NADP+ oxidoreductase (EC 1.1.1.3), encoded by bcf_09685 or bcf_13090 or bcf_27140 or MetaCyc_GHGC_1937_MONOMER or MetaCyc_GHGC_2618_MONOMER or MetaCyc_GHGC_5428_MONOMER. KEGG R01775.
- H(+) + NADPH + (S)-2,3-dihydrodipicolinate <=> (S)-2,3,4,5-tetrahydrodipicolinate(2-) + NADP(+) in the intracellular. 2,3,4,5-Tetrahydrodipicolinate:NADP+ oxidoreductase (EC 1.3.1.26), encoded by bcf_07755. KEGG R04199.
- H(+) + LysW-gamma-L-alpha-aminoadipyl 6-phosphate + NADPH <=> 2 H(+) + LysW-gamma-L-alpha-aminoadipate 6-semialdehyde + NADP(+) + phosphate in the intracellular. LysW-gamma-L-alpha-aminoadipate 6-semialdehyde:NADP+ 6-oxidoreductase (phosphorylating) (EC 1.2.1.-), encoded by bcf_03585. KEGG R09777.
- H(+) + NADH(2-) + (S)-2,3-dihydrodipicolinate <=> (S)-2,3,4,5-tetrahydrodipicolinate(2-) + NAD(+) in the intracellular. 2,3,4,5-Tetrahydrodipicolinate:NAD+ oxidoreductase (EC 1.3.1.26), encoded by bcf_07755. KEGG R04198.
- H2O + acetyl-CoA(4-) + (S)-2,3,4,5-tetrahydrodipicolinate(2-) <=> CoA + (S)-2-acetamido-6-oxopimelate(2-) in the intracellular. Acetyl-CoA:L-2,3,4,5-tetrahydrodipicolinate N2-acetyltransferase (EC 2.3.1.89), encoded by bcf_19780. KEGG R04364.
- (S)-2-acetamido-6-oxopimelate(2-) + L-glutamate <=> N-acetyl-LL-2,6-diaminopimelate(1-) + 2-oxoglutarate in the intracellular. R04467 (EC 2.6.1.-), encoded by bcf_19930. KEGG R04467.
- acetate + (2S,6S)-2,6-diaminopimelic acid dizwitterion <=> N-acetyl-LL-2,6-diaminopimelate(1-) + H2O in the intracellular. N6-Acetyl-LL-2,6-diaminoheptanedioate amidohydrolase (EC 3.5.1.47), encoded by bcf_19775. KEGG R02733.
- H(+) + H2O + (S)-2,3,4,5-tetrahydrodipicolinate(2-) <=> (S)-2-amino-6-oxopimelate in the intracellular. R04336 (EC 3.5.99.-), no gene assigned. KEGG R04336.
- pyruvate + L-aspartate 4-semialdehyde <=> H(+) + H2O + (4S)-4-hydroxy-2,3,4,5-tetrahydro-(2S)-dipicolinate in the intracellular. L-aspartate-4-semialdehyde hydro-lyase [adding pyruvate and cyclizing; (2S,4S)-4-hydroxy-2,3,4,5-tetrahydrodipicolinate-forming] (EC 4.3.3.-, 4.3.3.7), encoded by bcf_13860 or bcf_18855 or MetaCyc_GHGC_3771_MONOMER. KEGG R10147.
- H(+) + UDP-N-acetylmuramoyl-L-alanyl-D-glutamyl-6-carboxy-L-lysyl-D-alanyl-D-alanine + ADP + phosphate <=> UDP-N-acetylmuramoyl-L-alanyl-D-gamma-glutamyl-meso-2,6-diaminoheptanedioate(4-) + ATP + D-alanyl-D-alanine in the intracellular. UDP-N-acetylmuramoyl-L-alanyl-D-glutamyl-meso-2,6-diaminoheptanedioate:D-alanyl-D-alanine ligase(ADP-forming) (EC 6.3.2.10, 6.3.2.15), encoded by bcf_01375 or bcf_10945 or MetaCyc_GHGC_275_MONOMER or MetaCyc_GHGC_2189_MONOMER. KEGG R04617.
- H(+) + UDP-N-acetylmuramoyl-L-alanyl-D-gamma-glutamyl-meso-2,6-diaminoheptanedioate(4-) + ADP + phosphate <=> ATP + meso-2,6-diaminopimelic acid dizwitterion + UDP-N-acetylmuramoyl-L-alanyl-D-glutamate(4-) in the intracellular. UDP-N-acetylmuramoyl-L-alanyl-D-glutamate:(L)-meso-2,6-diaminoheptanedioate gamma-ligase (ADP-forming) (EC 6.3.2.13), encoded by bcf_19445 or MetaCyc_GHGC_3889_MONOMER. KEGG R02788.
- (2S,6S)-2,6-diaminopimelic acid dizwitterion <=> meso-2,6-diaminopimelic acid dizwitterion in the intracellular. LL-2,6-Diaminoheptanedioate 2-epimerase (EC 5.1.1.7), encoded by bcf_24740 or MetaCyc_GHGC_4948_MONOMER. KEGG R02735.
- H(+) + meso-2,6-diaminopimelic acid dizwitterion <=> CO(2) + L-lysinium(1+) in the intracellular. meso-2,6-diaminoheptanedioate carboxy-lyase (L-lysine-forming) (EC 4.1.1.20), encoded by bcf_07185 or MetaCyc_GHGC_1437_MONOMER. KEGG R00451.
- succinate(2-) + (2S,6S)-2,6-diaminopimelic acid dizwitterion <=> N-(3-carboxylatopropionyl)-LL-2,6-diaminopimelate(2-) + H2O in the intracellular. N-Succinyl-LL-2,6-diaminoheptanedioate amidohydrolase (EC 3.5.1.18), encoded by bcf_23600. KEGG R02734.
- H2O + but-1-ene-1,2,4-tricarboxylate <=> (2R)-homocitrate in the intracellular. 2-Hydroxybutane-1,2,4-tricarboxylate hydro-lyase (EC 4.2.1.114, 4.2.1.36, 4.2.1.79), encoded by bcf_17940. KEGG R03444.

Genes: bcf_08880, bcf_18860, MetaCyc_GHGC_1776_MONOMER, MetaCyc_GHGC_3772_MONOMER, bcf_12090, bcf_18865, MetaCyc_GHGC_2418_MONOMER, MetaCyc_GHGC_3773_MONOMER, bcf_09685, bcf_13090, bcf_27140, MetaCyc_GHGC_1937_MONOMER, MetaCyc_GHGC_2618_MONOMER, MetaCyc_GHGC_5428_MONOMER, bcf_01375, bcf_10945, MetaCyc_GHGC_275_MONOMER, MetaCyc_GHGC_2189_MONOMER, bcf_13860, bcf_18855, MetaCyc_GHGC_3771_MONOMER, bcf_07755, bcf_19780, bcf_19930, bcf_19775, bcf_23600, bcf_24740, MetaCyc_GHGC_4948_MONOMER, bcf_07185, MetaCyc_GHGC_1437_MONOMER, bcf_19445, MetaCyc_GHGC_3889_MONOMER, bcf_17940, bcf_03585